# Cardiolipin Biosynthesis CL(22:5(4Z,7Z,10Z,13Z,16Z)/20:4(5Z,8Z,11Z,14Z)/20:2(11Z,14Z)/20:4(5Z,8Z,11Z,14Z)) (SMP0250934)

Organism: Homo sapiens
Category: Metabolite Pathway / Metabolic

## Reactions among these elements
1. Dihydroxyacetone phosphate + NADH => Glycerol 3-phosphate + NAD; catalysed by Glycerol-3-phosphate dehydrogenase [NAD(+)], cytoplasmic (GPD1)
2. Osbondoyl-CoA + Glycerol 3-phosphate => Coenzyme A + LysoPA(22:5(4Z,7Z,10Z,13Z,16Z)/0:0); catalysed by Glycerol-3-phosphate acyltransferase (GPAM)
3. LysoPA(22:5(4Z,7Z,10Z,13Z,16Z)/0:0) + Arachidonyl-CoA => PA(22:5(4Z,7Z,10Z,13Z,16Z)/20:4(5Z,8Z,11Z,14Z)) + Coenzyme A; catalysed by 1-Acyl-sn-glycerol-3-phosphate acyltransferase epsilon (AGPAT5)
4. Cytidine triphosphate + PA(22:5(4Z,7Z,10Z,13Z,16Z)/20:4(5Z,8Z,11Z,14Z)) => Pyrophosphate + CDP-DG(22:5(4Z,7Z,10Z,13Z,16Z)/20:4(5Z,8Z,11Z,14Z)); catalysed by Phosphatidate cytidylyltransferase 2 (CDS2)
5. CDP-DG(22:5(4Z,7Z,10Z,13Z,16Z)/20:4(5Z,8Z,11Z,14Z)) + Glycerol 3-phosphate => PGP(22:5(4Z,7Z,10Z,13Z,16Z)/20:4(5Z,8Z,11Z,14Z)) + Cytidine monophosphate; catalysed by CDP-diacylglycerol--glycerol-3-phosphate 3-phosphatidyltransferase, mitochondrial (PGS1)

## Proteins
Glycerol-3-phosphate dehydrogenase [NAD(+)], cytoplasmic (GPD1, P21695); 1-Acyl-sn-glycerol-3-phosphate acyltransferase epsilon (AGPAT5, Q9NUQ2); Phosphatidate cytidylyltransferase 2 (CDS2, O95674); CDP-diacylglycerol--glycerol-3-phosphate 3-phosphatidyltransferase, mitochondrial (PGS1, Q32NB8); Phosphatidylglycerophosphatase and protein-tyrosine phosphatase 1 (PTPMT1, Q8WUK0); Cardiolipin synthase (CRLS1, Q9UJA2); Glycerol-3-phosphate acyltransferase

## Genes in the diagram
GPAM

## Metabolites
Arachidonyl-CoA; CDP-DG(22:5(4Z,7Z,10Z,13Z,16Z)/20:4(5Z,8Z,11Z,14Z)); Coenzyme A; Cytidine monophosphate; Cytidine triphosphate; Dihydroxyacetone phosphate; Glycerol 3-phosphate; Hydrogen Ion; LysoPA(22:5(4Z,7Z,10Z,13Z,16Z)/0:0); NAD; NADH; Osbondoyl-CoA; PA(22:5(4Z,7Z,10Z,13Z,16Z)/20:4(5Z,8Z,11Z,14Z)); PG(16:0/16:0); PGP(22:5(4Z,7Z,10Z,13Z,16Z)/20:4(5Z,8Z,11Z,14Z)); Phosphate; Pyrophosphate; Water

## Summary
Cardiolipin (CL) is an important component of the inner mitochondrial membrane where it constitutes about 20% of the total lipid composition. It is essential for the optimal function of numerous enzymes that are involved in mitochondrial energy metabolism (Wikipedia). Cardiolipin biosynthesis occurs mainly in the mitochondria, but there also exists an alternative synthesis route for CDP-diacylglycerol that takes place in the endoplasmic reticulum. This second route may supplement this pathway. All membrane-localized enzymes are coloured dark green in the image. First, dihydroxyacetone phosphate (or glycerone phosphate) from glycolysis is used by the cytosolic enzyme glycerol-3-phosphate dehydrogenase [NAD(+)] to synthesize sn-glycerol 3-phosphate. Second, the mitochondrial outer membrane enzyme glycerol-3-phosphate acyltransferase esterifies an acyl-group to the sn-1 position of sn-glycerol 3-phosphate to form 1-acyl-sn-glycerol 3-phosphate (lysophosphatidic acid or LPA). Third, the enzyme 1-acyl-sn-glycerol-3-phosphate acyltransferase converts LPA into phosphatidic acid (PA or 1,2-diacyl-sn-glycerol 3-phosphate) by esterifying an acyl-group to the sn-2 position of the glycerol backbone. PA is then transferred to the inner mitochondrial membrane to continue cardiolipin synthesis. Fourth, magnesium-dependent phosphatidate cytidylyltransferase catalyzes the conversion of PA into CDP-diacylglycerol. Fifth, CDP-diacylglycerol--glycerol-3-phosphate 3-phosphatidyltransferase synthesizes phosphatidylglycerophosphate (PGP). Sixth, phosphatidylglycerophosphatase and protein-tyrosine phosphatase dephosphorylates PGP to form phosphatidylglycerol (PG). Last, cardiolipin synthase catalyzes the synthesis of cardiolipin by transferring a phosphatidyl group from a second CDP-diacylglycerol to PG. It requires a divalent metal cation cofactor.

## References
PMID 16678169, PMID 21173190, PMID 22409430, PMID 18238778, PMID 24549054, PMID 7772607, PMID 14702039, PMID 17974005